Starch and sucrose metabolism in Secundilactobacillus silagei JCM 19001
Subsystem of Lactobacillus silagei JCM 19001 strain IWT126 (Tjmoutinho/Lactobacillus), a genome-scale metabolic model of Secundilactobacillus silagei JCM 19001. It holds 5 reactions and 5 genes.
The model file names no subsystems; reactions are grouped by the subsystem or pathway that their identifiers have in BiGG, VMH, KEGG or MetaCyc, so a group may be only a fragment of its pathway.

reaction | equation | compartment | EC | gene rule | PMID
alpha,alpha-Trehalose:orthophosphate beta-D-glucosyltransferase | Phosphate + TRHL <-> D-Glucose + beta-D-Glucose 1-phosphate | cytosol | 2.4.1.64 | (1302250_._4_._peg_._1408 or 1302250_._4_._peg_._1480) and 1302250_._4_._peg_._1408 | -
Maltose:phosphate 1-beta-D-glucosyltransferase | Phosphate + Maltose <-> D-Glucose + beta-D-Glucose 1-phosphate | cytosol | 2.4.1.8 | (1302250_._4_._peg_._1408 or 1302250_._4_._peg_._1480) and 1302250_._4_._peg_._1408 | -
Maltodextrin glucosidase (maltotriose) | H2O + Amylotriose <-> D-Glucose + Maltose | cytosol | 2.4.1.8, 3.2.1.20 | 1302250_._4_._peg_._2277 | -
maltose glucohydrolase | H2O + Maltose -> 2 D-Glucose | cytosol | 3.2.1.20 | 1302250_._4_._peg_._2277 or 1302250_._4_._peg_._461 | -
beta-D-Glucose 1-phosphate 1,6-phosphomutase | beta-D-Glucose 1-phosphate <-> beta-D-Glucose 6-phosphate | cytosol | 5.4.2.6 | 1302250_._4_._peg_._1410 or 1302250_._4_._peg_._1410 | -